ril1_transposed_filled_constrained (YahyaFarooqi/AntiGEM): Fatty acid synthesis
Organism: Bacillus subtilis subsp. subtilis str. 168
7 reactions and 9 genes.
The model file names no subsystems; reactions are grouped by the subsystem or pathway that their identifiers have in BiGG, VMH, KEGG or MetaCyc, so a group may be only a fragment of its pathway.

- 14 H+ + Isobutyryl-CoA + 5 Malonyl CoA + 10 Nicotinamide adenine dinucleotide phosphate - reduced => 5 CO2 + 6 Coenzyme A + Fatty acid (Iso-C14:0) + 4 H2O + 10 Nicotinamide adenine dinucleotide phosphate in the cytosol. B-ketoacyl synthetase (Iso-C14:0) (EC 2.3.1.41), encoded by (fabD and fabF and fabG and fabHA and fabI and ycsD) or (fabD and fabF and fabG and fabHB and fabL and fabZ). MetaNetX MNXR100907.
- Acetyl-CoA + 23 H+ + 8 Malonyl CoA + 16 Nicotinamide adenine dinucleotide phosphate - reduced => 8 CO2 + 9 Coenzyme A + 7 H2O + 16 Nicotinamide adenine dinucleotide phosphate + Octadecanoate (n-C18:0) in the cytosol. B-ketoacyl synthetase (octadecanoate) (EC 2.3.1.41), encoded by (fabD and fabF and fabG and fabHA and fabI and ycsD) or (fabD and fabF and fabG and fabHB and fabL and fabZ). MetaNetX MNXR100911.
- 14 H+ + Isovaleryl-CoA + 5 Malonyl CoA + 10 Nicotinamide adenine dinucleotide phosphate - reduced => 5 CO2 + 6 Coenzyme A + Fatty acid (Iso-C15:0) + 4 H2O + 10 Nicotinamide adenine dinucleotide phosphate in the cytosol. B-ketoacyl synthetase (Iso-C15:0) (EC 2.3.1.41), encoded by (fabD and fabF and fabG and fabHB and fabL and fabZ) or (fabD and fabF and fabG and fabHA and fabI and ycsD). MetaNetX MNXR100919.
- 2-Methylbutanoyl-CoA + 14 H+ + 5 Malonyl CoA + 10 Nicotinamide adenine dinucleotide phosphate - reduced => 5 CO2 + 6 Coenzyme A + Fatty acid (Anteiso-C15:0) + 4 H2O + 10 Nicotinamide adenine dinucleotide phosphate in the cytosol. B-ketoacyl synthetase (Anteiso-C15:0) (EC 2.3.1.41), encoded by (fabD and fabF and fabG and fabHA and fabI and ycsD) or (fabD and fabF and fabG and fabHB and fabL and fabZ). MetaNetX MNXR100920.
- 17 H+ + Isobutyryl-CoA + 6 Malonyl CoA + 12 Nicotinamide adenine dinucleotide phosphate - reduced => 6 CO2 + 7 Coenzyme A + Fatty acid (iso-C16:0) + 5 H2O + 12 Nicotinamide adenine dinucleotide phosphate in the cytosol. B-ketoacyl synthetase (Iso-C16:0) (EC 2.3.1.41), encoded by (fabD and fabF and fabG and fabHA and fabI and ycsD) or (fabD and fabF and fabG and fabHB and fabL and fabZ). MetaNetX MNXR100922.
- 17 H+ + Isovaleryl-CoA + 6 Malonyl CoA + 12 Nicotinamide adenine dinucleotide phosphate - reduced => 6 CO2 + 7 Coenzyme A + Fatty acid (Iso-C17:0) + 5 H2O + 12 Nicotinamide adenine dinucleotide phosphate in the cytosol. B-ketoacyl synthetase (Iso-C17:0) (EC 2.3.1.41), encoded by (fabD and fabF and fabG and fabHA and fabI and ycsD) or (fabD and fabF and fabG and fabHB and fabL and fabZ). MetaNetX MNXR100909.
- 2-Methylbutanoyl-CoA + 17 H+ + 6 Malonyl CoA + 12 Nicotinamide adenine dinucleotide phosphate - reduced => 6 CO2 + 7 Coenzyme A + Fatty acid (Anteiso-C17:0) + 5 H2O + 12 Nicotinamide adenine dinucleotide phosphate in the cytosol. B-ketoacyl synthetase (Anteiso-C17:0) (EC 2.3.1.41), encoded by (fabD and fabF and fabG and fabI and ycsD) or (fabD and fabF and fabG and fabHB and fabL and fabZ). MetaNetX MNXR100910.

Genes: fabD, fabF, fabG, fabHA, fabI, ycsD, fabHB, fabL, fabZ